One subsystem of modelGb7_bin9 (Angione-Lab/XTREAM-WP2-metabolic-modelling), a genome-scale metabolic model of an organism or community that the file does not name: 6 reactions and 1 gene.
The model file names no subsystems; reactions are grouped by the subsystem or pathway that their identifiers have in BiGG, VMH, KEGG or MetaCyc, so a group may be only a fragment of its pathway.

1. 3  nucleotidase  3  AMP, EC 3.1.3.6
   3 AMP + H2O <-> Adenosine + Phosphate  (cytosol)

2. Deoxycytidine kinase, EC 2.7.1.145, 2.7.1.213, 2.7.1.74
   ATP + Deoxycytidine -> ADP + DCMP + H+  (cytosol)

3. NAD kinase  GTP, EC 2.7.1.23
   GTP + NAD+ -> GDP + H+ + NADP+  (cytosol)

4. Phosphoribosylformylglycinamidine synthase, EC 6.3.5.3
   ATP + N2-Formyl-N1-(5-phospho-D-ribosyl)glycinamide + L-Glutamine + H2O -> ADP + 2-(Formamido)-N1-(5-phospho-D-ribosyl)acetamidine + L-Glutamate + 2 H+ + Phosphate  (cytosol)
   Genes: NODE_2537_length_14174_cov_54_271336

5. Phosphoribosylaminoimidazole synthetase, EC 6.3.3.1
   ATP + 2-(Formamido)-N1-(5-phospho-D-ribosyl)acetamidine -> ADP + 5-amino-1-(5-phospho-D-ribosyl)imidazole + H+ + Phosphate  (cytosol)

6. Uricase, EC 1.7.3.3
   2 H2O + O2 + Urate -> Allantoin + CO2 + Hydrogen peroxide  (cytosol)

Subsystem: Nucleotides and nucleic acids